Histidine metabolism in Pseudomonas putida KT2440
Subsystem of Pseudomonas putida KT2440_GCF_000007565.2.seed (wupeng1998/PEAR), a genome-scale metabolic model of Pseudomonas putida KT2440. It holds 16 reactions and 26 genes.
The model file names no subsystems; reactions are grouped by the subsystem or pathway that their identifiers have in BiGG, VMH, KEGG or MetaCyc, so a group may be only a fragment of its pathway.

reaction | equation | compartment | EC | gene rule | PMID
5-Amino-2-oxopentanoate:2-oxoglutarate aminotransferase | 2-Oxoglutarate + L-histidinol-phosphate <-> L-Glutamate + imidazole acetol-phosphate | cytosol | 2.6.1.9 | WP_010952157.1 | -
N-Formyl-L-glutamate amidohydrolase | H2O + N-Formyl-L-glutamate <-> L-Glutamate + Formate | cytosol | 3.5.1.68 | WP_010955586.1 | -
1-(5-phospho-D-ribosyl)-ATP:diphosphate phospho-alpha-D-ribosyl-transferase | ATP + PRPP -> PPi + H+ + Phosphoribosyl-ATP | cytosol | 2.4.2.17 | WP_010955481.1 or WP_010952155.1 | -
Phosphoribosyl-ATP pyrophosphohydrolase | H2O + Phosphoribosyl-ATP -> PPi + 2 H+ + Phosphoribosyl-AMP | cytosol | 3.6.1.31 | WP_003249283.1 | -
1-(5-phospho-D-ribosyl)-AMP 1,6-hydrolase | H2O + Phosphoribosyl-AMP <-> phosphoribosylformiminoaicar-phosphate | cytosol | 3.5.4.19 | WP_003249284.1 | -
N-(5'-Phospho-D-ribosylformimino)-5-amino-1- (5''-phospho-D-ribosyl)-4-imidazolecarboxamide ketol-isomerase | H+ + phosphoribosylformiminoaicar-phosphate <-> phosphoribulosylformimino-AICAR-phosphate | cytosol | 5.3.1.16 | WP_003255731.1 | -
Imidazole-glycerol-3-phosphate synthase | L-Glutamine + phosphoribulosylformimino-AICAR-phosphate -> L-Glutamate + 2 H+ + D-erythro-imidazol-glycerol-phosphate + AICAR | cytosol | 2.4.2.-, 4.1.3.-, 4.3.2.10 | WP_010951658.1 or WP_003255729.1 | -
D-erythro-1-(Imidazol-4-yl)glycerol 3-phosphate hydro-lyase | D-erythro-imidazol-glycerol-phosphate -> H2O + imidazole acetol-phosphate | cytosol | 4.2.1.19 | WP_003255736.1 | -
L-Histidinol-phosphate phosphohydrolase | H2O + L-histidinol-phosphate -> Phosphate + L-Histidinol | cytosol | 3.1.3.15 | WP_003253129.1 or WP_010954045.1 | -
L-Histidinol:NAD+ oxidoreductase | NAD + L-Histidinol <-> NADH + H+ + L-Histidinal | cytosol | 1.1.1.23 | WP_010952156.1 | -
L-Histidinal:NAD+ oxidoreductase | H2O + NAD + L-Histidinal -> NADH + 2 H+ + L-Histidine | cytosol | 1.1.1.23 | WP_010952156.1 | -
L-histidine ammonia-lyase (urocanate-forming) | L-Histidine -> NH3 + Urocanate | cytosol | 4.3.1.3 | WP_010955589.1 | -
4,5-Dihydro-4-oxo-5-imidazolepropanoate hydro-lyase | H+ + 4-Imidazolone-5-propanoate <-> H2O + Urocanate | cytosol | 4.2.1.49 | WP_004577162.1 | -
4-imidazolone-5-propanoate amidohydrolase | H2O + H+ + 4-Imidazolone-5-propanoate -> N-Formimino-L-glutamate | cytosol | 3.5.2.7 | WP_010955587.1 | -
N-Formimino-L-glutamate iminohydrolase | H2O + N-Formimino-L-glutamate <-> NH3 + N-Formyl-L-glutamate | cytosol | 3.5.3.13 | WP_010955592.1 | -
Imidazole acetaldehyde:NAD+ oxidoreductase | H2O + NAD + Imidazole acetaldehyde -> NADH + 2 H+ + 4-Imidazoleacetate | cytosol | 1.2.1.3 | WP_010954328.1 or WP_010953599.1 or WP_024765054.1 or WP_010951822.1 or WP_010955657.1 or WP_049586925.1 or WP_010954488.1 or WP_060489779.1 or WP_010955785.1 | -

Genes: WP_010952157.1, WP_010955589.1, WP_010955592.1, WP_010955481.1, WP_010952155.1, WP_003253129.1, WP_010954045.1, WP_010952156.1, WP_010955586.1, WP_003249284.1, WP_003255731.1, WP_010955587.1, WP_010951658.1, WP_003255729.1, WP_010954328.1, WP_010953599.1, WP_024765054.1, WP_010951822.1, WP_010955657.1, WP_049586925.1, WP_010954488.1, WP_060489779.1, WP_010955785.1, WP_003249283.1, WP_004577162.1, WP_003255736.1